Gut microbiome atlas model msp_0896: Fructose and mannose metabolism
Organism: Candidatus Methanomassiliicoccus intestinalis (metagenomic species pangenome msp_0896)
5 reactions.
The model file names no subsystems; reactions are grouped by the subsystem or pathway that their identifiers have in BiGG, VMH, KEGG or MetaCyc, so a group may be only a fragment of its pathway.

- NAD + Sorbitol <=> NADH + H+ + D-Fructose in the cytosol. D-Glucitol:NAD+ 2-oxidoreductase (EC 1.1.1.14, 1.1.1.15), no gene assigned.
- D-mannose-6-phosphate <=> D-Mannose1-phosphate in the cytosol. D-Mannose 6-phosphate 1,6-phosphomutase (EC 5.4.2.8), no gene assigned.
- GTP + D-Mannose1-phosphate <=> PPi + GDP-mannose in the cytosol. GTP:alpha-D-mannose-1-phosphate guanylyltransferase (EC 2.7.7.13), no gene assigned.
- L-Fuculose1-phosphate <=> Glycerone-phosphate + L-Lactaldehyde in the cytosol. L-Fuculose-1-phosphate lactaldehyde-lyase (EC 4.1.2.17), no gene assigned.
- D-fructose-1-phosphate => Glycerone-phosphate + D-Glyceraldehyde in the cytosol. D-Fructose 1-phosphate D-glyceraldehyde-3-phosphate-lyase (EC 4.1.2.13), no gene assigned.